One subsystem of filtered-Reactions.tbl (DriesClose/Validation-PaRMMoSaHN), a genome-scale metabolic model of an organism or community that the file does not name: 5 reactions and 5 genes.

1. hydrogen-carbonate:L-glutamine amido-ligase (ADP-forming, carbamate-phosphorylating), EC 6.3.5.5, 2.7.2.9
   H2O + 2 ATP + L-Glutamine + H2CO3 => Phosphate + 2 H+ + 2 ADP + L-Glutamate + Carbamoylphosphate  (cytosol)
   Genes: BCPNCO_13450 and BCPNCO_13455
   KEGG R00575; MetaNetX MNXR96485

2. Carbamoyl-phosphate:L-aspartate carbamoyltransferase, EC 2.1.3.2
   Carbamoylphosphate + L-Aspartate <=> Phosphate + H+ + N-Carbamoyl-L-aspartate  (cytosol)
   Genes: BCPNCO_13505
   KEGG R01397; MetaNetX MNXR96080

3. (S)-Dihydroorotate amidohydrolase, EC 3.5.2.3
   H2O + S-Dihydroorotate <=> H+ + N-Carbamoyl-L-aspartate  (cytosol)
   Genes: BCPNCO_02835
   KEGG R01993; MetaNetX MNXR97428

4. orotidine-5'-phosphate carboxy-lyase (UMP-forming), EC 4.1.1.23
   H+ + Orotidylic acid => CO2 + UMP  (cytosol)
   Genes: BCPNCO_13495
   KEGG R00965; MetaNetX MNXR102190

5. rxn07456, EC 6.3.5.5, 2.7.2.9
   NH3 + 2 ATP + H2CO3 => Phosphate + 2 H+ + 2 ADP + Carbamoylphosphate  (cytosol)
   Genes: BCPNCO_13450 and BCPNCO_13455
   KEGG R07641; MetaNetX MNXR96486

Subsystem: UMP biosynthesis II